EMBL GEMs Oxalobacter formigenes HOxBLS: Membrane Lipid Metabolism
Organism: Oxalobacter formigenes HOxBLS
19 reactions and 15 genes.
The model file names no subsystems; reactions are grouped by the subsystem or pathway that their identifiers have in BiGG, VMH, KEGG or MetaCyc, so a group may be only a fragment of its pathway.

- 2 Acetyl-CoA <=> Acetoacetyl-CoA + CoA in the cytosol. Acetyl-CoA C-acetyltransferase (EC 2.3.1.9), no gene assigned.
- Acetyl-CoA + ATP + Bicarbonate => ADP + H+ + Malonyl-CoA + Phosphate in the cytosol. Acetyl-CoA carboxylase (EC 6.4.1.2), encoded by WP_005875580.1 and WP_005877677.1 and WP_005878020.1 and WP_005878021.1.
- Acyl carrier protein + Malonyl-CoA <=> CoA + Malonyl-[acyl-carrier protein] in the cytosol. Malonyl-CoA-ACP transacylase (EC 2.3.1.86), encoded by WP_005875664.1 or WP_005876613.1 or (WP_005875664.1 and WP_005875666.1).
- Acetoacetyl-ACP + 14 H+ + 4 Malonyl-[acyl-carrier protein] + 10 NADPH => 4 Acyl carrier protein + 4 CO2 + Dodecanoyl-ACP (n-C12:0ACP) + 5 H2O + 10 NADP+ in the cytosol. Fatty acid biosynthesis (n-C12:0), encoded by WP_005875665.1 and WP_005875667.1 and WP_005875825.1 and WP_005877520.1.
- Acyl carrier protein + Acetyl-CoA <=> Acetyl-ACP + CoA in the cytosol. Acetyl-CoA ACP transacylase (EC 2.3.1.86), encoded by WP_005875663.1 or WP_005875667.1 or (WP_005875663.1 and WP_005875666.1).
- Acetyl-ACP + H+ + Malonyl-[acyl-carrier protein] => Acyl carrier protein + Acetoacetyl-ACP + CO2 in the cytosol. Beta-ketoacyl-ACP synthase (EC 2.3.1.86), encoded by WP_005875663.1 or WP_005875667.1.
- Acetoacetyl-ACP + 17 H+ + 5 Malonyl-[acyl-carrier protein] + 12 NADPH => 5 Acyl carrier protein + 5 CO2 + 6 H2O + Myristoyl-ACP (n-C14:0ACP) + 12 NADP+ in the cytosol. Fatty acid biosynthesis (n-C14:0), encoded by WP_005875665.1 and WP_005875667.1 and WP_005875825.1 and WP_005877520.1.
- Acetoacetyl-ACP + 20 H+ + 6 Malonyl-[acyl-carrier protein] + 14 NADPH => 6 Acyl carrier protein + 6 CO2 + 7 H2O + 14 NADP+ + Palmitoyl-ACP (n-C16:0ACP) in the cytosol. Fatty acid biosynthesis (n-C16:0), encoded by WP_005875665.1 and WP_005875667.1 and WP_005875825.1 and WP_005877520.1.
- Dodecanoyl-ACP (n-C12:0ACP) + 2 H+ + Malonyl-[acyl-carrier protein] + NADPH => (R)-3-Hydroxytetradecanoyl-[acyl-carrier protein] + Acyl carrier protein + CO2 + NADP+ in the cytosol. 3-hydroxy-myristoyl-ACP synthesis, encoded by WP_005875665.1 and WP_005875667.1.
- Acetyl-CoA + H+ + Malonyl-[acyl-carrier protein] => Acetoacetyl-ACP + CO2 + CoA in the cytosol. Beta-ketoacyl-ACP synthase (2) (EC 2.3.1.180), encoded by WP_005875663.1 or WP_005875667.1.
- H+ + Malonyl-[acyl-carrier protein] => Acetyl-ACP + CO2 in the cytosol. Malonyl-ACP decarboxylase (EC 4.1.1.87), encoded by WP_005875663.1 or WP_005875667.1 or (WP_040720092.1 and WP_040720094.1).
- Tetradecenoyl-CoA (n-C14:1CoA) <=> Trans-Tetradec-2-enoyl-CoA in the cytosol. 3-cis-2-trans-enoyl-CoA isomerase (EC 5.3.3.8), encoded by WP_005875645.1.
- (S)-3-Hydroxytetradecanoyl-CoA <=> H2O + Trans-Tetradec-2-enoyl-CoA in the cytosol. 3-hydroxyacyl-CoA dehydratase (3-hydroxytetradecanoyl-CoA) (EC 4.2.1.74), encoded by WP_005875645.1.
- Hexadecenoyl-CoA (n-C16:1CoA) <=> Trans-Hexadec-2-enoyl-CoA in the cytosol. 3-cis-2-trans-enoyl-CoA isomerase (EC 5.3.3.8), encoded by WP_005875645.1.
- (S)-3-Hydroxyhexadecanoyl-CoA <=> H2O + Trans-Hexadec-2-enoyl-CoA in the cytosol. 3-hydroxyacyl-CoA dehydratase (3-hydroxyhexadecanoyl-CoA) (EC 4.2.1.74), encoded by WP_005875645.1.
- Octadecenoyl-CoA (n-C18:1CoA) <=> Trans-Octadec-2-enoyl-CoA in the cytosol. 3-cis-2-trans-enoyl-CoA isomerase (EC 5.3.3.8), encoded by WP_005875645.1.
- (S)-3-Hydroxybutanoyl-CoA <=> Crotonoyl-CoA + H2O in the cytosol. 3-hydroxyacyl-CoA dehydratase (3-hydroxybutanoyl-CoA) (EC 4.2.1.55), encoded by WP_005875645.1.
- (S)-3-Hydroxyhexanoyl-CoA <=> H2O + Trans-Hex-2-enoyl-CoA in the cytosol. 3-hydroxyacyl-CoA dehydratase (3-hydroxyhexanoyl-CoA) (EC 4.2.1.74), encoded by WP_005875645.1.
- (S)-3-Hydroxydecanoyl-CoA <=> Trans-Dec-2-enoyl-CoA + H2O in the cytosol. 3-hydroxyacyl-CoA dehydratase (3-hydroxydecanoyl-CoA) (EC 4.2.1.74), encoded by WP_005875645.1.

Genes: WP_005875580.1, WP_005877677.1, WP_005878020.1, WP_005878021.1, WP_005875663.1, WP_005875667.1, WP_005875666.1, WP_005875665.1, WP_005875825.1, WP_005877520.1, WP_005875645.1, WP_040720092.1, WP_040720094.1, WP_005875664.1, WP_005876613.1